One subsystem of iCN718 strain model 470.1345, a genome-scale metabolic model of Acinetobacter baumannii strain 470.1345: 7 reactions and 10 genes.

1. D-Glyceraldehyde dehydrogenase, EC 1.2.1.3
   D-Glyceraldehyde + H2O + NAD+ ⇌ (R)-Glycerate + 2 H+ + NADH  (cytosol)
   Genes: ABAYE1028 or ABAYE1460 or ABAYE2333 or ABAYE2837

2. Glycerate kinase, EC 2.7.1.31
   ATP C10H12N5O13P3 + (R)-Glycerate ⇌ 3-Phospho-D-glycerate + ADP C10H12N5O10P2 + H+  (cytosol)
   Genes: ABAYE0849

3. Glycerol kinase, EC 2.7.1.30
   ATP C10H12N5O13P3 + Glycerol → ADP C10H12N5O10P2 + Glycerol 3-phosphate + H+  (cytosol)
   Genes: ABAYE0816

4. G3PA
   Acetyl-CoA + Glycerol 3-phosphate → 1-acyl-sn-glycerol 3-phosphate + CoA  (cytosol)
   Genes: ABAYE0397

5. TRILIP
   Triacylglycerol → 1,2-Diacyl-sn-glycerol (dihexadecanoyl, n-C16:0) + 0.041 Beta hydroxy dodecanoic acid + 0.015 Decanoic acid + 0.048 Dodecanoic acid + 0.017 Heptadecanoic acid + 0.016 Heptadecenoic acid + 0.281 Hexadecanoic acid + 0.192 Hexadecenoic acid + 0.008 Octadecanoic acid + 0.375 Octadecenoic acid + 0.003 Pentadecanoic acid + 0.003 Tetradecanoic acid  (cytosol)
   Genes: ABAYE0325 or ABAYE2810

6. DILIP
   1,2-Diacyl-sn-glycerol (dihexadecanoyl, n-C16:0) → Acylglycerol + 0.041 Beta hydroxy dodecanoic acid + 0.015 Decanoic acid + 0.048 Dodecanoic acid + 0.017 Heptadecanoic acid + 0.016 Heptadecenoic acid + 0.281 Hexadecanoic acid + 0.192 Hexadecenoic acid + 0.008 Octadecanoic acid + 0.375 Octadecenoic acid + 0.003 Pentadecanoic acid + 0.003 Tetradecanoic acid  (cytosol)
   Genes: ABAYE0325 or ABAYE2810

7. BIWLIP
   CoA + Triacylglycerol → 1,2-Diacyl-sn-glycerol (dihexadecanoyl, n-C16:0) + 0.041 Beta hydroxy dodecanoic acid + 0.015 Decanoic acid + 0.048 Dodecanoic acid + 0.017 Heptadecanoic acid + 0.016 Heptadecenoic acid + 0.281 Hexadecanoic acid + 0.192 Hexadecenoic acid + 0.008 Octadecanoic acid + 0.375 Octadecenoic acid + 0.003 Pentadecanoic acid + 0.003 Tetradecanoic acid  (cytosol)
   Genes: ABAYE0708

Subsystem: Glycerolipid metabolism